ecMouseGEM (ecModels, model): Transport reactions (part 23 of 34)
Organism: an organism that the file does not name
8332 reactions and 580 genes.

- sphinganine-1-phosphate [extracellular] → sphinganine-1-phosphate [cytosol]. (reversible), no gene assigned.
- sphinganine-1-phosphate [cytosol] → sphinganine-1-phosphate [endoplasmic reticulum]. MA-R08239, no gene assigned.
- sphinganine-1-phosphate [endoplasmic reticulum] → sphinganine-1-phosphate [cytosol]. (reversible), no gene assigned.
- sphingosylphosphorylcholine [cytosol] → sphingosylphosphorylcholine [extracellular]. MA-R08247, no gene assigned.
- sphingosylphosphorylcholine [extracellular] → sphingosylphosphorylcholine [cytosol]. (reversible), no gene assigned.
- galgalgalthcrm heparan sulfate [cytosol] → galgalgalthcrm heparan sulfate [extracellular]. MA-R08253, no gene assigned.
- galgalgalthcrm heparan sulfate [extracellular] → galgalgalthcrm heparan sulfate [cytosol]. (reversible), no gene assigned.
- galgalgalthcrm heparan sulfate [cytosol] → galgalgalthcrm heparan sulfate [Golgi apparatus]. MA-R08252, no gene assigned.
- galgalgalthcrm heparan sulfate [Golgi apparatus] → galgalgalthcrm heparan sulfate [cytosol]. (reversible), no gene assigned.
- fucacgalfucgalacglcgalgluside heparan sulfate [cytosol] → fucacgalfucgalacglcgalgluside heparan sulfate [extracellular]. MA-R08266, no gene assigned.
- fucacgalfucgalacglcgalgluside heparan sulfate [extracellular] → fucacgalfucgalacglcgalgluside heparan sulfate [cytosol]. (reversible), no gene assigned.
- fucacgalfucgalacglcgalgluside heparan sulfate [cytosol] → fucacgalfucgalacglcgalgluside heparan sulfate [Golgi apparatus]. MA-R08265, no gene assigned.
- fucacgalfucgalacglcgalgluside heparan sulfate [Golgi apparatus] → fucacgalfucgalacglcgalgluside heparan sulfate [cytosol]. (reversible), no gene assigned.
- fucgalfucgalacglcgalgluside heparan sulfate [cytosol] → fucgalfucgalacglcgalgluside heparan sulfate [extracellular]. MA-R08270, no gene assigned.
- fucgalfucgalacglcgalgluside heparan sulfate [extracellular] → fucgalfucgalacglcgalgluside heparan sulfate [cytosol]. (reversible), no gene assigned.
- fucgalfucgalacglcgalgluside heparan sulfate [cytosol] → fucgalfucgalacglcgalgluside heparan sulfate [Golgi apparatus]. MA-R08269, no gene assigned.
- fucgalfucgalacglcgalgluside heparan sulfate [Golgi apparatus] → fucgalfucgalacglcgalgluside heparan sulfate [cytosol]. (reversible), no gene assigned.
- glycolipid [cytosol] → glycolipid [extracellular]. MA-R08273, no gene assigned.
- glycolipid [extracellular] → glycolipid [cytosol]. (reversible), no gene assigned.
- glycolipid [cytosol] → glycolipid [Golgi apparatus]. MA-R08272, no gene assigned.
- glycolipid [Golgi apparatus] → glycolipid [cytosol]. (reversible), no gene assigned.
- galfuc12gal14acglcgalgluside heparan sulfate [cytosol] → galfuc12gal14acglcgalgluside heparan sulfate [extracellular]. MA-R08283, no gene assigned.
- galfuc12gal14acglcgalgluside heparan sulfate [extracellular] → galfuc12gal14acglcgalgluside heparan sulfate [cytosol]. (reversible), no gene assigned.
- galfuc12gal14acglcgalgluside heparan sulfate [cytosol] → galfuc12gal14acglcgalgluside heparan sulfate [Golgi apparatus]. MA-R08282, no gene assigned.
- galfuc12gal14acglcgalgluside heparan sulfate [Golgi apparatus] → galfuc12gal14acglcgalgluside heparan sulfate [cytosol]. (reversible), no gene assigned.
- type III A glycolipid [cytosol] → type III A glycolipid [extracellular]. MA-R08290, no gene assigned.
- type III A glycolipid [extracellular] → type III A glycolipid [cytosol]. (reversible), no gene assigned.
- type III A glycolipid [cytosol] → type III A glycolipid [Golgi apparatus]. MA-R08289, no gene assigned.
- type III A glycolipid [Golgi apparatus] → type III A glycolipid [cytosol]. (reversible), no gene assigned.
- type IIIAb [cytosol] → type IIIAb [extracellular]. MA-R08297, no gene assigned.
- type IIIAb [extracellular] → type IIIAb [cytosol]. (reversible), no gene assigned.
- type IIIAb [cytosol] → type IIIAb [Golgi apparatus]. MA-R08296, no gene assigned.
- type IIIAb [Golgi apparatus] → type IIIAb [cytosol]. (reversible), no gene assigned.
- galfucgalacglcgal14acglcgalgluside heparan sulfate [cytosol] → galfucgalacglcgal14acglcgalgluside heparan sulfate [extracellular]. MA-R08300, no gene assigned.
- galfucgalacglcgal14acglcgalgluside heparan sulfate [extracellular] → galfucgalacglcgal14acglcgalgluside heparan sulfate [cytosol]. (reversible), no gene assigned.
- galfucgalacglcgal14acglcgalgluside heparan sulfate [cytosol] → galfucgalacglcgal14acglcgalgluside heparan sulfate [Golgi apparatus]. MA-R08299, no gene assigned.
- galfucgalacglcgal14acglcgalgluside heparan sulfate [Golgi apparatus] → G00083 [cytosol]. Blood Group Intracellular Transport (EC 3.2.1.23), no gene assigned.
- G00083 [cytosol] → G00083 [extracellular]. MA-R09646, no gene assigned.
- G00083 [extracellular] → G00083 [cytosol]. (reversible), no gene assigned.
- G00083 [cytosol] → galfucgalacglcgal14acglcgalgluside heparan sulfate [Golgi apparatus]. Blood Group Intracellular Transport (reversible) (EC 3.2.1.23), no gene assigned.
- galfucgalacglcgal14acglcgalgluside heparan sulfate [Golgi apparatus] → galfucgalacglcgal14acglcgalgluside heparan sulfate [cytosol]. (reversible), no gene assigned.
- galgalfucfucgalacglcgalacglcgal14acglcgalgluside heparan sulfate [cytosol] → galgalfucfucgalacglcgalacglcgal14acglcgalgluside heparan sulfate [extracellular]. MA-R08304, no gene assigned.
- galgalfucfucgalacglcgalacglcgal14acglcgalgluside heparan sulfate [extracellular] → galgalfucfucgalacglcgalacglcgal14acglcgalgluside heparan sulfate [cytosol]. (reversible), no gene assigned.
- galgalfucfucgalacglcgalacglcgal14acglcgalgluside heparan sulfate [cytosol] → galgalfucfucgalacglcgalacglcgal14acglcgalgluside heparan sulfate [Golgi apparatus]. MA-R08303, no gene assigned.
- galgalfucfucgalacglcgalacglcgal14acglcgalgluside heparan sulfate [Golgi apparatus] → galgalfucfucgalacglcgalacglcgal14acglcgalgluside heparan sulfate [cytosol]. (reversible), no gene assigned.
- fucfucfucgalacglc13galacglcgal14acglcgalgluside heparan sulfate [cytosol] → fucfucfucgalacglc13galacglcgal14acglcgalgluside heparan sulfate [extracellular]. MA-R08311, no gene assigned.
- fucfucfucgalacglc13galacglcgal14acglcgalgluside heparan sulfate [extracellular] → fucfucfucgalacglc13galacglcgal14acglcgalgluside heparan sulfate [cytosol]. (reversible), no gene assigned.
- fucfucfucgalacglc13galacglcgal14acglcgalgluside heparan sulfate [cytosol] → fucfucfucgalacglc13galacglcgal14acglcgalgluside heparan sulfate [Golgi apparatus]. MA-R08310, no gene assigned.
- fucfucfucgalacglc13galacglcgal14acglcgalgluside heparan sulfate [Golgi apparatus] → fucfucfucgalacglc13galacglcgal14acglcgalgluside heparan sulfate [cytosol]. (reversible), no gene assigned.
- fucfuc132galacglcgal14acglcgalgluside heparan sulfate [cytosol] → fucfuc132galacglcgal14acglcgalgluside heparan sulfate [extracellular]. MA-R08313, no gene assigned.
- fucfuc132galacglcgal14acglcgalgluside heparan sulfate [extracellular] → fucfuc132galacglcgal14acglcgalgluside heparan sulfate [cytosol]. (reversible), no gene assigned.
- fucfuc132galacglcgal14acglcgalgluside heparan sulfate [cytosol] → fucfuc132galacglcgal14acglcgalgluside heparan sulfate [Golgi apparatus]. MA-R08312, no gene assigned.
- fucfuc132galacglcgal14acglcgalgluside heparan sulfate [Golgi apparatus] → fucfuc132galacglcgal14acglcgalgluside heparan sulfate [cytosol]. (reversible), no gene assigned.
- fucfucfucgalacglcgal14acglcgalgluside heparan sulfate [cytosol] → fucfucfucgalacglcgal14acglcgalgluside heparan sulfate [extracellular]. MA-R08315, no gene assigned.
- fucfucfucgalacglcgal14acglcgalgluside heparan sulfate [extracellular] → fucfucfucgalacglcgal14acglcgalgluside heparan sulfate [cytosol]. (reversible), no gene assigned.
- fucfucfucgalacglcgal14acglcgalgluside heparan sulfate [cytosol] → fucfucfucgalacglcgal14acglcgalgluside heparan sulfate [Golgi apparatus]. MA-R08314, no gene assigned.
- fucfucfucgalacglcgal14acglcgalgluside heparan sulfate [Golgi apparatus] → fucfucfucgalacglcgal14acglcgalgluside heparan sulfate [cytosol]. (reversible), no gene assigned.
- IV3Neu5Ac,III4Fuc-Lc4Cer [cytosol] → IV3Neu5Ac,III4Fuc-Lc4Cer [extracellular]. MA-R08321, no gene assigned.
- IV3Neu5Ac,III4Fuc-Lc4Cer [extracellular] → IV3Neu5Ac,III4Fuc-Lc4Cer [cytosol]. (reversible), no gene assigned.
- IV3Neu5Ac,III4Fuc-Lc4Cer [cytosol] → IV3Neu5Ac,III4Fuc-Lc4Cer [Golgi apparatus]. MA-R08320, no gene assigned.
- IV3Neu5Ac,III4Fuc-Lc4Cer [Golgi apparatus] → IV3Neu5Ac,III4Fuc-Lc4Cer [cytosol]. (reversible), no gene assigned.
- lacto-N-fucopentaosyl-III-ceramide [cytosol] → lacto-N-fucopentaosyl-III-ceramide [extracellular]. MA-R08324, no gene assigned.
- lacto-N-fucopentaosyl-III-ceramide [extracellular] → lacto-N-fucopentaosyl-III-ceramide [cytosol]. (reversible), no gene assigned.
- lacto-N-fucopentaosyl-III-ceramide [cytosol] → lacto-N-fucopentaosyl-III-ceramide [Golgi apparatus]. MA-R08323, no gene assigned.
- lacto-N-fucopentaosyl-III-ceramide [Golgi apparatus] → lacto-N-fucopentaosyl-III-ceramide [cytosol]. (reversible), no gene assigned.
- 3,8-LD1 [cytosol] → 3,8-LD1 [extracellular]. MA-R08329, no gene assigned.
- 3,8-LD1 [extracellular] → 3,8-LD1 [cytosol]. (reversible), no gene assigned.
- 3,8-LD1 [cytosol] → 3,8-LD1 [Golgi apparatus]. MA-R08328, no gene assigned.
- 3,8-LD1 [Golgi apparatus] → 3,8-LD1 [cytosol]. (reversible), no gene assigned.
- III3Fuc-nLc6Cer [cytosol] → III3Fuc-nLc6Cer [extracellular]. MA-R08336, no gene assigned.
- III3Fuc-nLc6Cer [extracellular] → III3Fuc-nLc6Cer [cytosol]. (reversible), no gene assigned.
- III3Fuc-nLc6Cer [cytosol] → III3Fuc-nLc6Cer [Golgi apparatus]. MA-R08335, no gene assigned.
- III3Fuc-nLc6Cer [Golgi apparatus] → III3Fuc-nLc6Cer [cytosol]. (reversible), no gene assigned.
- VI3NeuAc-nLc6Cer [cytosol] → VI3NeuAc-nLc6Cer [extracellular]. MA-R08339, no gene assigned.
- VI3NeuAc-nLc6Cer [extracellular] → VI3NeuAc-nLc6Cer [cytosol]. (reversible), no gene assigned.
- VI3NeuAc-nLc6Cer [cytosol] → VI3NeuAc-nLc6Cer [Golgi apparatus]. MA-R08338, no gene assigned.
- VI3NeuAc-nLc6Cer [Golgi apparatus] → VI3NeuAc-nLc6Cer [cytosol]. (reversible), no gene assigned.
- L-arabinose [cytosol] → L-arabinose [extracellular]. MA-R08340, no gene assigned.
- L-arabinose [extracellular] → L-arabinose [cytosol]. (reversible), no gene assigned.
- acetone [extracellular] + H+ [extracellular] → acetone [cytosol] + H+ [cytosol]. MA-R08364, encoded by Slc16a1 or Slc16a3 or Slc16a7.
- acetone [cytosol] + H+ [inner mitochondria] → acetone [mitochondria] + H+ [mitochondria]. MA-R08365, encoded by Slc16a1.
- acetone [mitochondria] → acetone [extracellular]. Free Diffusion, no gene assigned.
- chitin-component [cytosol] → chitin-component [extracellular]. MA-R08374, no gene assigned.
- chitin-component [extracellular] → chitin-component [cytosol]. (reversible), no gene assigned.
- 2,6-dimethylheptanoyl-carnitine [cytosol] → 2,6-dimethylheptanoyl-carnitine [extracellular]. MA-R08420, no gene assigned.
- 2,6-dimethylheptanoyl-carnitine [extracellular] → 2,6-dimethylheptanoyl-carnitine [cytosol]. (reversible), no gene assigned.
- 1-alkyl-2-lysoglycerol-3-phosphocholine [cytosol] → 1-alkyl-2-lysoglycerol-3-phosphocholine [extracellular]. MA-R08520, no gene assigned.
- 1-alkyl-2-lysoglycerol-3-phosphocholine [extracellular] → 1-alkyl-2-lysoglycerol-3-phosphocholine [cytosol]. (reversible), no gene assigned.
- 1-alkyl-2-lysoglycerol-3-phosphocholine + ATP + H2O → pmet_MA-R11572 in the cytosol. 1-Alkyl 2-Acylglycerol 3-Phosphocholine Transport (arm), encoded by Abca1 or Abcb4 or Atp10a or Atp8b1 or Atp8b2.
- 5.2214e-06 prot_P41233 [cytosol] + pmet_MA-R11572 [cytosol] → 1-alkyl-2-lysoglycerol-3-phosphocholine [extracellular] + ADP [cytosol] + H+ [cytosol] + Pi [cytosol]. 1-Alkyl 2-Acylglycerol 3-Phosphocholine Transport (No1), encoded by Abca1.
- 5.2214e-06 prot_P21440 [cytosol] + pmet_MA-R11572 [cytosol] → 1-alkyl-2-lysoglycerol-3-phosphocholine [extracellular] + ADP [cytosol] + H+ [cytosol] + Pi [cytosol]. 1-Alkyl 2-Acylglycerol 3-Phosphocholine Transport (No2), encoded by Abcb4.
- 5.2214e-06 prot_O54827 [cytosol] + pmet_MA-R11572 [cytosol] → 1-alkyl-2-lysoglycerol-3-phosphocholine [extracellular] + ADP [cytosol] + H+ [cytosol] + Pi [cytosol]. 1-Alkyl 2-Acylglycerol 3-Phosphocholine Transport (No3), encoded by Atp10a.
- pmet_MA-R11572 [cytosol] + 5.2214e-06 prot_Q148W0 [cytosol] → 1-alkyl-2-lysoglycerol-3-phosphocholine [extracellular] + ADP [cytosol] + H+ [cytosol] + Pi [cytosol]. 1-Alkyl 2-Acylglycerol 3-Phosphocholine Transport (No4), encoded by Atp8b1.
- pmet_MA-R11572 [cytosol] + 5.2214e-06 prot_P98199 [cytosol] → 1-alkyl-2-lysoglycerol-3-phosphocholine [extracellular] + ADP [cytosol] + H+ [cytosol] + Pi [cytosol]. 1-Alkyl 2-Acylglycerol 3-Phosphocholine Transport (No5), encoded by Atp8b2.
- maltodecaose [cytosol] → maltodecaose [extracellular]. MA-R08567, no gene assigned.
- maltodecaose [extracellular] → maltodecaose [cytosol]. (reversible), no gene assigned.
- maltose [cytosol] → maltose [extracellular]. MA-R08586, encoded by Slc2a3.
- maltose [extracellular] → maltose [cytosol]. (reversible), encoded by Slc2a3.
- maltose [cytosol] → maltose [lysosome]. MA-R08588, no gene assigned.
- maltose [lysosome] → maltose [cytosol]. (reversible), no gene assigned.
- androsterone [cytosol] → androsterone [extracellular]. MA-R08593, no gene assigned.
- androsterone [extracellular] → androsterone [cytosol]. (reversible), no gene assigned.
- androsterone [cytosol] → androsterone [endoplasmic reticulum]. MA-R08594, no gene assigned.
- androsterone [endoplasmic reticulum] → androsterone [cytosol]. (reversible), no gene assigned.
- limonene [cytosol] → limonene [extracellular]. MA-R08595, no gene assigned.
- limonene [extracellular] → limonene [cytosol]. (reversible), no gene assigned.
- (-)-trans-carveol [cytosol] → (-)-trans-carveol [extracellular]. MA-R08597, no gene assigned.
- (-)-trans-carveol [extracellular] → (-)-trans-carveol [cytosol]. (reversible), no gene assigned.
- perillyl alcohol [cytosol] → perillyl alcohol [extracellular]. MA-R08599, no gene assigned.
- perillyl alcohol [extracellular] → perillyl alcohol [cytosol]. (reversible), no gene assigned.
- (+)-alpha-pinene [cytosol] → (+)-alpha-pinene [extracellular]. MA-R08600, no gene assigned.
- (+)-alpha-pinene [extracellular] → (+)-alpha-pinene [cytosol]. (reversible), no gene assigned.
- alpha-pinene-oxide [cytosol] → alpha-pinene-oxide [extracellular]. MA-R08602, no gene assigned.
- alpha-pinene-oxide [extracellular] → alpha-pinene-oxide [cytosol]. (reversible), no gene assigned.
- cytosine [cytosol] → cytosine [extracellular]. MA-R08636, encoded by Slc29a2.
- cytosine [extracellular] → cytosine [cytosol]. (reversible), encoded by Slc29a2.
- cortisol [cytosol] → cortisol [extracellular]. MA-R08678, no gene assigned.
- cortisol [extracellular] → cortisol [cytosol]. (reversible), no gene assigned.
- cortisol [cytosol] → cortisol [mitochondria]. MA-R01997, no gene assigned.
- cortisol [mitochondria] → cortisol [cytosol]. (reversible), no gene assigned.
- cortisol [cytosol] → cortisol [endoplasmic reticulum]. MA-R01998, no gene assigned.
- cortisol [endoplasmic reticulum] → cortisol [cytosol]. (reversible), no gene assigned.
- corticosterone [cytosol] → corticosterone [extracellular]. MA-R08679, no gene assigned.
- corticosterone [extracellular] → corticosterone [cytosol]. (reversible), no gene assigned.
- corticosterone [cytosol] → corticosterone [mitochondria]. MA-R08680, no gene assigned.
- corticosterone [mitochondria] → corticosterone [cytosol]. (reversible), no gene assigned.
- corticosterone [cytosol] → corticosterone [endoplasmic reticulum]. MA-R08681, no gene assigned.
- corticosterone [endoplasmic reticulum] → corticosterone [cytosol]. (reversible), no gene assigned.
- beta-carotene [cytosol] → beta-carotene [extracellular]. MA-R08696, no gene assigned.
- beta-carotene [extracellular] → beta-carotene [cytosol]. (reversible), no gene assigned.
- phenylacetylglutamine [cytosol] → phenylacetylglutamine [extracellular]. MA-R08797, no gene assigned.
- phenylacetylglutamine [extracellular] → phenylacetylglutamine [cytosol]. (reversible), no gene assigned.
- phenylacetylglycine [cytosol] → phenylacetylglycine [extracellular]. Transport of phenylacetylglycine, no gene assigned.
- phenylacetylglycine [extracellular] → phenylacetylglycine [cytosol]. Transport of phenylacetylglycine (reversible), no gene assigned.
- phenylacetylglycine [cytosol] → phenylacetylglycine [mitochondria]. Transport of Phenylacetylglycine, Mitochondrial (reversible), no gene assigned.
- phenylacetylglycine [mitochondria] → phenylacetylglycine [cytosol]. Transport of Phenylacetylglycine, Mitochondrial, no gene assigned.
- dehydroascorbic acid [cytosol] → dehydroascorbic acid [extracellular]. MA-R08846, encoded by Slc2a1 or Slc2a3 or Slc2a4.
- dehydroascorbic acid [extracellular] → dehydroascorbic acid [cytosol]. (reversible), encoded by Slc2a1 or Slc2a3 or Slc2a4.
- testosterone [cytosol] → testosterone [extracellular]. MA-R08852, no gene assigned.
- testosterone [extracellular] → testosterone [cytosol]. (reversible), no gene assigned.
- testosterone [cytosol] → testosterone [endoplasmic reticulum]. MA-R07956, no gene assigned.
- testosterone [endoplasmic reticulum] → testosterone [cytosol]. (reversible), no gene assigned.
- thromboxane A2 [cytosol] → thromboxane A2 [extracellular]. MA-R08854, no gene assigned.
- thromboxane A2 [extracellular] → thromboxane A2 [cytosol]. (reversible), no gene assigned.
- thromboxane A2 [cytosol] → thromboxane A2 [endoplasmic reticulum]. MA-R08855, no gene assigned.
- thromboxane A2 [endoplasmic reticulum] → thromboxane A2 [cytosol]. (reversible), no gene assigned.
- 12-hydroxydodecanoic acid [cytosol] → 12-hydroxydodecanoic acid [extracellular]. MA-R08863, no gene assigned.
- 12-hydroxydodecanoic acid [extracellular] → 12-hydroxydodecanoic acid [cytosol]. (reversible), no gene assigned.
- 14-hydroxytetradecanoic acid [cytosol] → 14-hydroxytetradecanoic acid [extracellular]. MA-R08864, no gene assigned.
- 14-hydroxytetradecanoic acid [extracellular] → 14-hydroxytetradecanoic acid [cytosol]. (reversible), no gene assigned.
- 16-hydroxyhexadecanoic acid [cytosol] → 16-hydroxyhexadecanoic acid [extracellular]. MA-R08865, no gene assigned.
- 16-hydroxyhexadecanoic acid [extracellular] → 16-hydroxyhexadecanoic acid [cytosol]. (reversible), no gene assigned.
- 19-hydroxytestosterone [cytosol] → 19-hydroxytestosterone [extracellular]. MA-R08866, no gene assigned.
- 19-hydroxytestosterone [extracellular] → 19-hydroxytestosterone [cytosol]. (reversible), no gene assigned.
- 19-hydroxytestosterone [cytosol] → 19-hydroxytestosterone [endoplasmic reticulum]. Omega Hydroxy Testosterone Transport, no gene assigned.
- 19-hydroxytestosterone [endoplasmic reticulum] → 19-hydroxytestosterone [cytosol]. Omega Hydroxy Testosterone Transport (reversible), no gene assigned.
- aflatoxin B1-exo-8,9-epoxide [cytosol] → aflatoxin B1-exo-8,9-epoxide [extracellular]. MA-R08869, no gene assigned.
- aflatoxin B1-exo-8,9-epoxide [extracellular] → aflatoxin B1-exo-8,9-epoxide [cytosol]. (reversible), no gene assigned.
- estradiol-17beta [cytosol] → estradiol-17beta [extracellular]. MA-R08870, no gene assigned.
- estradiol-17beta [extracellular] → estradiol-17beta [cytosol]. (reversible), no gene assigned.
- estradiol-17beta [cytosol] → estradiol-17beta [endoplasmic reticulum]. MA-R07969, no gene assigned.
- estradiol-17beta [endoplasmic reticulum] → estradiol-17beta [cytosol]. (reversible), no gene assigned.
- IV3NeuAc,III3Fuc-nLc4Cer [cytosol] → IV3NeuAc,III3Fuc-nLc4Cer [extracellular]. MA-R08873, no gene assigned.
- IV3NeuAc,III3Fuc-nLc4Cer [extracellular] → IV3NeuAc,III3Fuc-nLc4Cer [cytosol]. (reversible), no gene assigned.
- IV3NeuAc,III3Fuc-nLc4Cer [cytosol] → IV3NeuAc,III3Fuc-nLc4Cer [Golgi apparatus]. MA-R08874, no gene assigned.
- IV3NeuAc,III3Fuc-nLc4Cer [Golgi apparatus] → IV3NeuAc,III3Fuc-nLc4Cer [cytosol]. (reversible), no gene assigned.
- globoside [cytosol] → globoside [extracellular]. MA-R08878, no gene assigned.
- globoside [extracellular] → globoside [cytosol]. (reversible), no gene assigned.
- globoside [cytosol] → globoside [lysosome]. MA-R08203, no gene assigned.
- globoside [lysosome] → globoside [cytosol]. (reversible), no gene assigned.
- GD1beta [cytosol] → GD1beta [extracellular]. MA-R08881, no gene assigned.
- GD1beta [extracellular] → GD1beta [cytosol]. (reversible), no gene assigned.
- GD1beta [cytosol] → GD1beta [Golgi apparatus]. MA-R08880, no gene assigned.
- GD1beta [Golgi apparatus] → GD1beta [cytosol]. (reversible), no gene assigned.
- GD1c [cytosol] → GD1c [extracellular]. MA-R08883, no gene assigned.
- GD1c [extracellular] → GD1c [cytosol]. (reversible), no gene assigned.
- GD1c [cytosol] → GD1c [Golgi apparatus]. MA-R08882, no gene assigned.
- GD1c [Golgi apparatus] → GD1c [cytosol]. (reversible), no gene assigned.
- GP1calpha [cytosol] → GP1calpha [extracellular]. MA-R08896, no gene assigned.
- GP1calpha [extracellular] → GP1calpha [cytosol]. (reversible), no gene assigned.
- GP1calpha [cytosol] → GP1calpha [Golgi apparatus]. MA-R08895, no gene assigned.
- GP1calpha [Golgi apparatus] → GP1calpha [cytosol]. (reversible), no gene assigned.
- GP1c [cytosol] → GP1c [extracellular]. MA-R08898, no gene assigned.
- GP1c [extracellular] → GP1c [cytosol]. (reversible), no gene assigned.
- GP1c [cytosol] → GP1c [Golgi apparatus]. MA-R08897, no gene assigned.
- GP1c [Golgi apparatus] → GP1c [cytosol]. (reversible), no gene assigned.
- GQ1balpha [cytosol] → GQ1balpha [extracellular]. MA-R08899, no gene assigned.
- GQ1balpha [extracellular] → GQ1balpha [cytosol]. (reversible), no gene assigned.
- GQ1balpha [cytosol] → GQ1balpha [Golgi apparatus]. MA-R08900, no gene assigned.
- GQ1balpha [Golgi apparatus] → GQ1balpha [cytosol]. (reversible), no gene assigned.
- GQ1b [cytosol] → GQ1b [extracellular]. MA-R08901, no gene assigned.
- GQ1b [extracellular] → GQ1b [cytosol]. (reversible), no gene assigned.
- GQ1b [cytosol] → GQ1b [Golgi apparatus]. MA-R08902, no gene assigned.
- GQ1b [Golgi apparatus] → GQ1b [cytosol]. (reversible), no gene assigned.
- GT1a [cytosol] → GT1a [extracellular]. MA-R08903, no gene assigned.
- GT1a [extracellular] → GT1a [cytosol]. (reversible), no gene assigned.
- GT1a [cytosol] → GT1a [Golgi apparatus]. MA-R08904, no gene assigned.
- GT1a [Golgi apparatus] → GT1a [cytosol]. (reversible), no gene assigned.
- 4-hydroxy-17beta-estradiol [cytosol] → 4-hydroxy-17beta-estradiol [extracellular]. MA-R08905, no gene assigned.
- 4-hydroxy-17beta-estradiol [extracellular] → 4-hydroxy-17beta-estradiol [cytosol]. (reversible), no gene assigned.
- 4-hydroxy-17beta-estradiol [cytosol] → 4-hydroxy-17beta-estradiol [lysosome]. MA-R02087, no gene assigned.
- 4-hydroxy-17beta-estradiol [lysosome] → 4-hydroxy-17beta-estradiol [cytosol]. (reversible), no gene assigned.
- 4-hydroxy-17beta-estradiol [cytosol] → 4-hydroxy-17beta-estradiol [endoplasmic reticulum]. MA-R08906, no gene assigned.
- 4-hydroxy-17beta-estradiol [endoplasmic reticulum] → 4-hydroxy-17beta-estradiol [cytosol]. (reversible), no gene assigned.
- 4-hydroxyphenylacetate [cytosol] → 4-hydroxyphenylacetate [extracellular]. MA-R08907, no gene assigned.
- 4-hydroxyphenylacetate [extracellular] → 4-hydroxyphenylacetate [cytosol]. (reversible), no gene assigned.
- 2 ATP [cytosol] + 2 H2O [cytosol] + 3 L-metanephrine [cytosol] → 2 ADP [cytosol] + 2 H+ [cytosol] + 3 L-metanephrine [extracellular] + 2 Pi [cytosol]. MA-R08922, no gene assigned.
- L-metanephrine [extracellular] → L-metanephrine [cytosol]. Transport of Metanephrine, no gene assigned.
- ATP [cytosol] + H2O [cytosol] + L-metanephrine [cytosol] → ADP [cytosol] + H+ [cytosol] + L-metanephrine [extracellular] + Pi [cytosol]. Metanephrine Secretion via Secretory Vesicle (ATP Driven) (EC 1.1.1.37), no gene assigned.
- L-metanephrine [cytosol] → L-metanephrine [extracellular]. Transport of Metanephrine (reversible), no gene assigned.
- ATP [cytosol] + H2O [cytosol] + phylloquinone [extracellular] → ADP [cytosol] + H+ [cytosol] + phylloquinone [cytosol] + Pi [cytosol]. MA-R08923, no gene assigned.
- phylloquinone [cytosol] → phylloquinone [extracellular]. Transport of Vitamin K into Lymph, no gene assigned.
- (1R,2S)-naphthalene 1,2-oxide [cytosol] → (1R,2S)-naphthalene 1,2-oxide [extracellular]. MA-R08927, no gene assigned.
- (1R,2S)-naphthalene 1,2-oxide [extracellular] → (1R,2S)-naphthalene 1,2-oxide [cytosol]. (reversible), no gene assigned.
- D-proline [extracellular] + H+ [extracellular] → D-proline [cytosol] + H+ [cytosol]. MA-R08929, encoded by Slc36a1.
- D-proline [cytosol] + H+ [cytosol] → D-proline [lysosome] + H+ [lysosome]. MA-R08928, encoded by Slc36a1.
- D-proline [lysosome] + H+ [lysosome] → D-proline [cytosol] + H+ [cytosol]. (reversible), encoded by Slc36a1.
- D-proline [cytosol] → D-proline [extracellular]. D-Proline Transport, Extracellular, no gene assigned.
- D-proline [extracellular] → D-proline [cytosol]. D-Proline Transport, Extracellular (reversible), no gene assigned.
- progesterone [cytosol] → progesterone [extracellular]. MA-R08931, no gene assigned.
- progesterone [extracellular] → progesterone [cytosol]. (reversible), no gene assigned.
- XTP [cytosol] → XTP [extracellular]. MA-R09173, no gene assigned.
- XTP [extracellular] → XTP [cytosol]. (reversible), no gene assigned.
- itaconate [cytosol] → itaconate [extracellular]. MA-R09175, no gene assigned.
- itaconate [extracellular] → itaconate [cytosol]. (reversible), no gene assigned.
- itaconate [cytosol] → itaconate [mitochondria]. MA-R09174, no gene assigned.
- itaconate [mitochondria] → itaconate [cytosol]. (reversible), no gene assigned.
- estriol [cytosol] → estriol [extracellular]. MA-R09176, no gene assigned.
- estriol [extracellular] → estriol [cytosol]. (reversible), no gene assigned.
- estriol [cytosol] → estriol [endoplasmic reticulum]. MA-R07983, no gene assigned.
- estriol [endoplasmic reticulum] → estriol [cytosol]. (reversible), no gene assigned.
- ATP [cytosol] + estriol [cytosol] + H2O [cytosol] → ADP [cytosol] + estriol [extracellular] + H+ [cytosol] + Pi [cytosol]. Transport of Estriol, no gene assigned.
- etiocholanolone [cytosol] → etiocholanolone [extracellular]. MA-R09178, no gene assigned.
- etiocholanolone [extracellular] → etiocholanolone [cytosol]. (reversible), no gene assigned.
- etiocholanolone [cytosol] → etiocholanolone [endoplasmic reticulum]. MA-R09177, no gene assigned.
- ATP [cytosol] + etiocholanolone [endoplasmic reticulum] + H2O [cytosol] → ADP [cytosol] + etiocholanolone [cytosol] + H+ [cytosol] + Pi [cytosol]. Transport of 3Alpha-Hydroxy-5Beta-Androstan-17-One, Endoplasmatic Reticulum, no gene assigned.
- ATP [cytosol] + etiocholanolone [cytosol] + H2O [cytosol] + 5.2214e-06 prot_P21447 [cytosol] → ADP [cytosol] + etiocholanolone [extracellular] + H+ [cytosol] + Pi [cytosol]. Transport of 3Alpha-Hydroxy-5Beta-Androstan-17-One, Extracellular (No1), encoded by Abcb1a.
- etiocholanolone [endoplasmic reticulum] → etiocholanolone [cytosol]. (reversible), no gene assigned.
- D-ornithine [cytosol] → D-ornithine [extracellular]. MA-R09180, no gene assigned.
- D-ornithine [extracellular] → D-ornithine [cytosol]. (reversible), no gene assigned.
- D-ornithine [cytosol] → D-ornithine [peroxisome]. MA-R09179, no gene assigned.
- D-ornithine [peroxisome] + H+ [cytosol] → D-ornithine [cytosol] + H+ [peroxisome]. Transport of Ornithine, Peroxisomal, no gene assigned.
- D-ornithine [cytosol] + H+ [extracellular] → D-ornithine [extracellular] + H+ [cytosol]. Transport of Ornithine, Extracellular Space, no gene assigned.
- D-ornithine [extracellular] + H+ [cytosol] → D-ornithine [cytosol] + H+ [extracellular]. Transport of Ornithine, Extracellular Space (reversible), no gene assigned.
- D-ornithine [cytosol] + H+ [peroxisome] → D-ornithine [peroxisome] + H+ [cytosol]. Transport of Ornithine, Peroxisomal (reversible), no gene assigned.
- D-ornithine [peroxisome] → D-ornithine [cytosol]. (reversible), no gene assigned.
- D-arginine [cytosol] → D-arginine [extracellular]. MA-R09182, no gene assigned.
- D-arginine [extracellular] → D-arginine [cytosol]. (reversible), no gene assigned.
- D-arginine [cytosol] → D-arginine [peroxisome]. MA-R09181, no gene assigned.
- D-arginine [peroxisome] → D-arginine [cytosol]. (reversible), no gene assigned.
- ADP-glucose [cytosol] → ADP-glucose [extracellular]. MA-R09183, no gene assigned.
- ADP-glucose [extracellular] → ADP-glucose [cytosol]. (reversible), no gene assigned.
- ADP-mannose [cytosol] → ADP-mannose [extracellular]. MA-R09184, no gene assigned.
- ADP-mannose [extracellular] → ADP-mannose [cytosol]. (reversible), no gene assigned.
- D-ribulose [cytosol] → D-ribulose [extracellular]. MA-R09185, no gene assigned.
- D-ribulose [extracellular] → D-ribulose [cytosol]. (reversible), no gene assigned.
- glucose-1,6-bisphosphate [cytosol] → glucose-1,6-bisphosphate [extracellular]. MA-R09187, no gene assigned.
- glucose-1,6-bisphosphate [extracellular] → glucose-1,6-bisphosphate [cytosol]. (reversible), no gene assigned.
- hyodeoxycholate [cytosol] → hyodeoxycholate [extracellular]. MA-R09188, no gene assigned.
- hyodeoxycholate [extracellular] → hyodeoxycholate [cytosol]. (reversible), no gene assigned.
- hyodeoxycholate [cytosol] → hyodeoxycholate [endoplasmic reticulum]. Bile salt transport (hyodeoxycholic acid), no gene assigned.
- hyodeoxycholate [endoplasmic reticulum] → hyodeoxycholate [cytosol]. Bile salt transport (hyodeoxycholic acid) (reversible), no gene assigned.
- glycodeoxycholate [cytosol] → glycodeoxycholate [extracellular]. MA-R09189, no gene assigned.
- glycodeoxycholate [extracellular] → glycodeoxycholate [cytosol]. (reversible), no gene assigned.
- agmatine [cytosol] → agmatine [extracellular]. MA-R09193, encoded by Slc22a2.
- agmatine [extracellular] → agmatine [cytosol]. (reversible), encoded by Slc22a2.
- agmatine [cytosol] → agmatine [mitochondria]. MA-R09194, no gene assigned.
- agmatine [mitochondria] → agmatine [cytosol]. (reversible), no gene assigned.
- creatinine [cytosol] → creatinine [extracellular]. MA-R09195, encoded by Slc22a2.
- creatinine [extracellular] + H+ [extracellular] → creatinine [cytosol] + H+ [cytosol]. MA-R09619, encoded by Slc47a1.
- creatinine [extracellular] → creatinine [cytosol]. (reversible), encoded by Slc22a2.
- Na+ [extracellular] + sulfotaurolithocholate [extracellular] → Na+ [cytosol] + sulfotaurolithocholate [cytosol]. MA-R09621, encoded by Slc10a6.
- ATP [cytosol] + H2O [cytosol] + sulfotaurolithocholate [cytosol] + 5.2214e-06 prot_O35379 [cytosol] → ADP [cytosol] + H+ [cytosol] + Pi [cytosol] + sulfotaurolithocholate [extracellular]. (No1), encoded by Abcc1.
- gpi [cytosol] → gpi [extracellular]. MA-R09635, no gene assigned.
- gpi [extracellular] → gpi [cytosol]. (reversible), no gene assigned.
- gpi [cytosol] → gpi [endoplasmic reticulum]. (reversible), no gene assigned.
- gpi [endoplasmic reticulum] → gpi [cytosol]. MA-R09629, no gene assigned.
- L-iduronic acid [cytosol] → L-iduronic acid [extracellular]. MA-R09636, no gene assigned.
- 5-deoxyadenosine [cytosol] → 5-deoxyadenosine [extracellular]. MA-R09637, no gene assigned.
- 5-deoxyadenosine [extracellular] → 5-deoxyadenosine [cytosol]. (reversible), no gene assigned.
- 4-aminobutanal [cytosol] → 4-aminobutanal [extracellular]. MA-R09638, no gene assigned.
- 4-aminobutanal [extracellular] → 4-aminobutanal [cytosol]. (reversible), no gene assigned.
- alloxan [cytosol] → alloxan [extracellular]. MA-R09639, no gene assigned.
- alloxan [extracellular] → alloxan [cytosol]. (reversible), no gene assigned.
- LacCer pool [cytosol] → LacCer pool [extracellular]. MA-R09640, no gene assigned.
- LacCer pool [extracellular] → LacCer pool [cytosol]. (reversible), no gene assigned.
- LacCer pool [cytosol] → LacCer pool [lysosome]. MA-R08202, no gene assigned.
- LacCer pool [lysosome] → LacCer pool [cytosol]. (reversible), no gene assigned.
- LacCer pool [cytosol] → LacCer pool [Golgi apparatus]. MA-R08145, no gene assigned.
- LacCer pool [Golgi apparatus] → LacCer pool [cytosol]. (reversible), no gene assigned.
- LacCer pool [cytosol] → LacCer pool [endoplasmic reticulum]. (reversible), no gene assigned.
- LacCer pool [endoplasmic reticulum] → LacCer pool [cytosol]. MA-R09627, no gene assigned.
- sphingosine [cytosol] → sphingosine [extracellular]. MA-R09641, no gene assigned.
- sphingosine [extracellular] → sphingosine [cytosol]. (reversible), no gene assigned.
- sphingosine [cytosol] → sphingosine [lysosome]. MA-R00798, no gene assigned.
- sphingosine [lysosome] → sphingosine [cytosol]. (reversible), no gene assigned.
- sphingosine [cytosol] → sphingosine [endoplasmic reticulum]. MA-R08236, no gene assigned.
- sphingosine [endoplasmic reticulum] → sphingosine [cytosol]. (reversible), no gene assigned.
- sphingosine [cytosol] → sphingosine [nucleus]. Sphingosine Intracellular Transport, no gene assigned.
- sphingosine [nucleus] → sphingosine [cytosol]. Sphingosine Intracellular Transport (reversible), no gene assigned.
- sphingosine [cytosol] → sphingosine [Golgi apparatus]. Sphingosine Intracellular Transport, no gene assigned.
- sphingosine [Golgi apparatus] → sphingosine [cytosol]. Sphingosine Intracellular Transport (reversible), no gene assigned.
- ADP-ribose-2-phosphate [cytosol] → ADP-ribose-2-phosphate [extracellular]. MA-R09642, no gene assigned.
- ADP-ribose-2-phosphate [extracellular] → ADP-ribose-2-phosphate [cytosol]. (reversible), no gene assigned.
- G00040 [cytosol] → G00040 [extracellular]. MA-R09643, no gene assigned.
- G00040 [extracellular] → G00040 [cytosol]. (reversible), no gene assigned.
- G00079 [cytosol] → G00079 [extracellular]. MA-R09644, no gene assigned.
- G00079 [extracellular] → G00079 [cytosol]. (reversible), no gene assigned.
- G00082 [cytosol] → G00082 [extracellular]. MA-R09645, no gene assigned.
- G00082 [extracellular] → G00082 [cytosol]. (reversible), no gene assigned.
- V3(NeuAc)2-Gb5Cer [cytosol] → V3(NeuAc)2-Gb5Cer [extracellular]. MA-R09647, no gene assigned.
- V3(NeuAc)2-Gb5Cer [extracellular] → V3(NeuAc)2-Gb5Cer [cytosol]. (reversible), no gene assigned.
- n5m2masn [cytosol] → n5m2masn [extracellular]. MA-R09648, no gene assigned.
- n5m2masn [extracellular] → n5m2masn [cytosol]. (reversible), no gene assigned.
- n5m2masn [cytosol] → n5m2masn [Golgi apparatus]. (reversible), no gene assigned.
- n5m2masn [Golgi apparatus] → n5m2masn [cytosol]. MA-R09667, no gene assigned.
- G00086 [cytosol] → G00086 [extracellular]. MA-R09651, no gene assigned.
- G00086 [extracellular] → G00086 [cytosol]. (reversible), no gene assigned.
- dgpi [cytosol] → dgpi [extracellular]. MA-R09653, no gene assigned.
- dgpi [extracellular] → dgpi [cytosol]. (reversible), no gene assigned.
- dgpi [cytosol] → dgpi [endoplasmic reticulum]. (reversible), no gene assigned.
- dgpi [endoplasmic reticulum] → dgpi [cytosol]. MA-R09633, no gene assigned.
- dem2emgacpail [cytosol] → dem2emgacpail [extracellular]. MA-R09654, no gene assigned.
- dem2emgacpail [extracellular] → dem2emgacpail [cytosol]. (reversible), no gene assigned.
- dem2emgacpail [cytosol] → dem2emgacpail [endoplasmic reticulum]. (reversible), no gene assigned.
- dem2emgacpail [endoplasmic reticulum] → dem2emgacpail [cytosol]. MA-R09632, no gene assigned.
- glcnac-alpha-1,4-core 2 [cytosol] → glcnac-alpha-1,4-core 2 [extracellular]. MA-R09655, no gene assigned.
- glcnac-alpha-1,4-core 2 [extracellular] → glcnac-alpha-1,4-core 2 [cytosol]. (reversible), no gene assigned.
- glcnac-alpha-1,4-core 2 [cytosol] → glcnac-alpha-1,4-core 2 [Golgi apparatus]. (reversible), no gene assigned.
- glcnac-alpha-1,4-core 2 [Golgi apparatus] → glcnac-alpha-1,4-core 2 [cytosol]. MA-R09668, no gene assigned.
- 4-hydroxyretinoic acid [cytosol] → 4-hydroxyretinoic acid [extracellular]. MA-R09656, no gene assigned.
- 4-hydroxyretinoic acid [extracellular] → 4-hydroxyretinoic acid [cytosol]. (reversible), no gene assigned.
- 4-hydroxyretinoic acid [cytosol] → 4-hydroxyretinoic acid [nucleus]. 4-Hydroxyretinoic Acid Transport, Nuclear, no gene assigned.
- 4-hydroxyretinoic acid [nucleus] → 4-hydroxyretinoic acid [cytosol]. 4-Hydroxyretinoic Acid Transport, Nuclear (reversible), no gene assigned.
- 3-deoxy-D-glycero-D-galacto-2-nonulosonic acid [cytosol] → 3-deoxy-D-glycero-D-galacto-2-nonulosonic acid [extracellular]. MA-R09657, no gene assigned.
- 3-deoxy-D-glycero-D-galacto-2-nonulosonic acid [extracellular] → 3-deoxy-D-glycero-D-galacto-2-nonulosonic acid [cytosol]. (reversible), no gene assigned.
- m3gacpail [cytosol] → m3gacpail [extracellular]. MA-R09658, no gene assigned.
- m3gacpail [extracellular] → m3gacpail [cytosol]. (reversible), no gene assigned.
- m3gacpail [cytosol] → m3gacpail [endoplasmic reticulum]. (reversible), no gene assigned.
- m3gacpail [endoplasmic reticulum] → m3gacpail [cytosol]. MA-R09630, no gene assigned.
- eumelanin [cytosol] → eumelanin [extracellular]. MA-R09659, no gene assigned.
- eumelanin [extracellular] → eumelanin [cytosol]. (reversible), no gene assigned.
- core 5 [cytosol] → core 5 [extracellular]. MA-R09660, no gene assigned.
- core 5 [extracellular] → core 5 [cytosol]. (reversible), no gene assigned.
- core 5 [cytosol] → core 5 [Golgi apparatus]. (reversible), no gene assigned.
- core 5 [Golgi apparatus] → core 5 [cytosol]. MA-R09669, no gene assigned.
- core 5 [Golgi apparatus] → core 5 [extracellular]. Core5 (Mucin O-Glycan) Export, no gene assigned.